trehalose biosynthesis IV in an organism or community that the file does not name
Subsystem of GCA_025147325.1 (dienerlab/2026_strain_course), a genome-scale metabolic model of an organism or community that the file does not name. It holds 3 reactions and 2 genes.

reaction | equation | compartment | EC | gene rule | PMID
rxn01134_c0: Maltose alpha-D-glucosylmutase | Maltose <=> TRHL | cytosol | 5.4.99.16 | CP102262_1_941 or CP102262_1_946 | -
rxn15225_c0: Maltose alpha-D-glucosylmutase | alpha-Maltose <=> TRHL | cytosol | 5.4.99.16 | CP102262_1_941 or CP102262_1_946 | -
rxn15226_c0: Maltose alpha-D-glucosylmutase | beta-Maltose <=> TRHL | cytosol | 5.4.99.16 | CP102262_1_941 or CP102262_1_946 | -

Genes: CP102262_1_941, CP102262_1_946